Cardiolipin Biosynthesis CL(i-12:0/i-19:0/i-20:0/i-18:0) (SMP0053588, PW054496)

Organism: Homo sapiens
Category: Disease

Description:
Cardiolipin (CL) is an important component of the inner mitochondrial membrane where it constitutes about 20% of the total lipid composition. It is essential for the optimal function of numerous enzymes that are involved in mitochondrial energy metabolism. (Wikipedia) Cardiolipin biosynthesis occurs mainly in the mitochondria, but there also exists an alternative synthesis route for CDP-diacylglycerol that takes place in the endoplasmic reticulum. This second route may supplement this pathway. All membrane-localized enzymes are coloured dark green in the image. First, dihydroxyacetone phosphate (or glycerone phosphate) from glycolysis is used by the cytosolic enzyme glycerol-3-phosphate dehydrogenase [NAD(+)] to synthesize sn-glycerol 3-phosphate. Second, the mitochondrial outer membrane enzyme glycerol-3-phosphate acyltransferase esterifies an acyl-group to the sn-1 position of sn-glycerol 3-phosphate to form 1-acyl-sn-glycerol 3-phosphate (lysophosphatidic acid or LPA). Third, the enzyme 1-acyl-sn-glycerol-3-phosphate acyltransferase converts LPA into phosphatidic acid (PA or 1,2-diacyl-sn-glycerol 3-phosphate) by esterifying an acyl-group to the sn-2 position of the glycerol backbone. PA is then transferred to the inner mitochondrial membrane to continue cardiolipin synthesis. Fourth, magnesium-dependent phosphatidate cytidylyltransferase catalyzes the conversion of PA into CDP-diacylglycerol. Fifth, CDP-diacylglycerol--glycerol-3-phosphate 3-phosphatidyltransferase synthesizes phosphatidylglycerophosphate (PGP). Sixth, phosphatidylglycerophosphatase and protein-tyrosine phosphatase dephosphorylates PGP to form phosphatidylglycerol (PG). Last, cardiolipin synthase catalyzes the synthesis of cardiolipin by transferring a phosphatidyl group from a second CDP-diacylglycerol to PG. It requires a divalent metal cation cofactor. Newly synthesized cardiolipins undergo remodeling, a process carried out by the enzyme tafazzin. A mutated tafazzin gene disrupts this post-synthetic remodeling and causes Barth syndrome (BTHS), an X-linked human disease (PMID: 16973164). BTHS patients seem to lack acyl specificity and consequently, many potential cardiolipin species can exist (PMID: 16226238).

Proteins:
Phosphatidate cytidylyltransferase 2 (CDS2, O95674); Cardiolipin synthase (CRLS1, Q9UJA2); CDP-diacylglycerol--glycerol-3-phosphate 3-phosphatidyltransferase, mitochondrial (PGS1, Q32NB8); Glycerol-3-phosphate acyltransferase 1, mitochondrial (GPAM, Q9HCL2); Glycerol-3-phosphate dehydrogenase [NAD(+)], cytoplasmic (GPD1, P21695); Phosphatidylglycerophosphatase and protein-tyrosine phosphatase 1 (PTPMT1, Q8WUK0); 1-acyl-sn-glycerol-3-phosphate acyltransferase epsilon (AGPAT5, Q9NUQ2)

Metabolites:
CDP-DG(i-12:0/i-19:0); CDP-DG(i-20:0/i-18:0); CL(i-12:0/i-19:0/i-20:0/i-18:0); Coenzyme A; Cytidine monophosphate; Cytidine triphosphate; Dihydroxyacetone phosphate; Glycerol 3-phosphate; Hydrogen Ion; Isododecanoyl-CoA; Isononadecanoyl-CoA; LPA(i-12:0/0:0); NAD; NADH; PA(i-12:0/i-19:0); PG(i-12:0/i-19:0); PGP(i-12:0/i-19:0); Phosphate; Pyrophosphate; Water

Steps:
1. NADH + Dihydroxyacetone phosphate + Hydrogen Ion => NAD + Glycerol 3-phosphate; enzyme: Glycerol-3-phosphate dehydrogenase [NAD(+)], cytoplasmic (GPD1)
2. Isododecanoyl-CoA + Glycerol 3-phosphate => Coenzyme A + LPA(i-12:0/0:0); enzyme: Glycerol-3-phosphate acyltransferase 1, mitochondrial (GPAM)
3. LPA(i-12:0/0:0) + Isononadecanoyl-CoA => Coenzyme A + PA(i-12:0/i-19:0); enzyme: 1-acyl-sn-glycerol-3-phosphate acyltransferase epsilon (AGPAT5)
4. Cytidine triphosphate + PA(i-12:0/i-19:0) => CDP-DG(i-12:0/i-19:0) + Pyrophosphate; enzyme: Phosphatidate cytidylyltransferase 2 (CDS2); EC 2.7.7.41
5. CDP-DG(i-12:0/i-19:0) + Glycerol 3-phosphate => Cytidine monophosphate + PGP(i-12:0/i-19:0); enzyme: CDP-diacylglycerol--glycerol-3-phosphate 3-phosphatidyltransferase, mitochondrial (PGS1); EC 2.7.8.5
6. Water + PGP(i-12:0/i-19:0) => PG(i-12:0/i-19:0) + Phosphate; enzyme: Phosphatidylglycerophosphatase and protein-tyrosine phosphatase 1 (PTPMT1)
7. CDP-DG(i-20:0/i-18:0) + PG(i-12:0/i-19:0) => Cytidine monophosphate + CL(i-12:0/i-19:0/i-20:0/i-18:0); enzyme: Cardiolipin synthase (CRLS1)

Linked pathways:
Glycolysis via Dihydroxyacetone phosphate

References:
PMID 16678169, PMID 21173190, PMID 22409430, PMID 18238778, PMID 16460752, PMID 24549054, PMID 7772607, PMID 14702039, PMID 17974005